Lactobacillus pobuzihii E100301 = KCTC 13174 (Tjmoutinho/Lactobacillus): Glyoxylate and dicarboxylate metabolism
Organism: Ligilactobacillus pobuzihii E100301 = KCTC 13174
7 reactions and 6 genes.
The model file names no subsystems; reactions are grouped by the subsystem or pathway that their identifiers have in BiGG, VMH, KEGG or MetaCyc, so a group may be only a fragment of its pathway.

reaction | equation | compartment | EC | gene rule | PMID
(R)-Glycerate:NAD+ oxidoreductase | NAD + Glycerate <=> NADH + H+ + Tartronate semialdehyde | cytosol | 1.1.1.60 | (1242253_._4_._peg_._1772 or 1242253_._4_._peg_._807) or (1242253_._4_._peg_._1772 or 1242253_._4_._peg_._807) | -
(R)-Glycerate:NADP+ oxidoreductase | NADP + Glycerate <=> NADPH + H+ + Tartronate semialdehyde | cytosol | 1.1.1.60 | (1242253_._4_._peg_._1772 or 1242253_._4_._peg_._807) or (1242253_._4_._peg_._1772 or 1242253_._4_._peg_._807) | -
Glycolate:NADP+ oxidoreductase | NADP + Glycolate <=> NADPH + Glyoxalate + H+ | cytosol | 1.1.1.26, 1.1.1.79 | 1242253_._4_._peg_._1722 and 1242253_._4_._peg_._1722 | -
Glycolate:NAD+ oxidoreductase | NAD + Glycolate <=> NADH + Glyoxalate + H+ | cytosol | 1.1.1.26, 1.1.1.29, 1.1.99.14 | (1242253_._4_._peg_._1722 and 1242253_._4_._peg_._1722) or 1242253_._4_._peg_._1722 | -
4-hydroxy-2-oxoglutarate glyoxylate-lyase (pyruvate-forming) | 4-Hydroxy-2-oxoglutarate <=> Pyruvate + Glyoxalate | cytosol | 4.1.3.16, 4.1.3.42 | (1242253_._4_._peg_._537 and 1242253_._4_._peg_._537) or 1242253_._4_._peg_._537 | -
2-oxoglutarate:glyoxylate succinaldehydetransferase (decarboxylating) | CO2 + 2-Hydroxy-3-oxoadipate <=> 2-Oxoglutarate + Glyoxalate + H+ | cytosol | 2.2.1.5 | 1242253_._4_._peg_._781 | -
Glycolate:oxygen 2-oxidoreductase | O2 + Glycolate => H2O2 + Glyoxalate | cytosol | 1.1.3.15 | 1242253_._4_._peg_._996 | -